Protein export - Enterobacter roggenkampii 35734
KEGG pathway ecls03060
Organism: Enterobacter roggenkampii 35734 (Prokaryotes > Bacteria > Enterobacteria > Enterobacter)
The steps and any description are KEGG's general ones. This genome's genes are matched to them by orthology.
Only part of this genome's gene assignments is listed here.
Class: Genetic Information Processing > Folding, sorting and degradation

Genes
secA (LI67_004685): preprotein translocase subunit SecA [K03070; EC 7.4.2.8]
LI67_001570: preprotein translocase subunit SecB [K03071]
secD (LI67_005795): preprotein translocase subunit SecD [K03072]
secE (LI67_001955): preprotein translocase subunit SecE [K03073]
LI67_005800: preprotein translocase subunit SecF [K03074]
secG (LI67_021345): preprotein translocase subunit SecG [K03075]
secY (LI67_022115): preprotein translocase subunit SecY [K03076]
lspA (LI67_004390): signal peptidase II [K03101; EC 3.4.23.36]
LI67_018305: signal recognition particle [K03106; EC 3.6.5.4]
LI67_002285: cell division protein FtsY [K03110]
LI67_023330: preprotein translocase subunit TatA [K03116]
LI67_023325: preprotein translocase [K03117]
LI67_023320: twin-arginine protein translocation system subunit TatC [K03118]
yajC (LI67_005790): preprotein translocase subunit YajC [K03210]
LI67_024600: insertase [K03217]
tatE (LI67_006955): preprotein translocase subunit SecE [K03425]
LI67_004680: SecA regulator SecM [K13301]
